Reactions with no subsystem in Saccharomyces cerevisiae S288C (part 81 of 121)
Subsystem of pcSecYeast_NG (edkerk/pcSecYeastSpecies), a genome-scale metabolic model of Saccharomyces cerevisiae S288C. It holds 21536 reactions and 874 genes.

18259. YPL262W folding into c
   YPL262W_peptide => YPL262W_folding  (cytoplasm)

18260. YPL262W Misfolding
   YPL262W_folding => YPL262W_misfolding  (cytoplasm)

18261. YPL262W Misfolding
   YPL262W_misfolding => YPL262W_subunit  (cytoplasm)

18262. r_YPL262W_subunit_degradation
   634 H2O + 634 ATP + YPL262W_subunit => 634 H+ + 634 phosphate + 31 L-glutamate + 12 L-methionine + 44 L-alanine + 26 L-glutamine + 634 ADP + 15 L-aspartate + 37 L-glycine + 15 L-arginine + 31 L-asparagine + 34 L-serine + 8 L-cysteine + 15 L-histidine + 30 L-isoleucine + 21 L-proline + 28 L-threonine + 2 L-tryptophan + 7 L-tyrosine + 45 L-leucine + 35 L-lysine + 22 L-phenylalanine + 31 L-valine  (cytoplasm)

18263. YPL265W_Post_translation_PSTA_sec_RAC_complex
   YPL265W_peptide => YPL265W_translocate_1  (cytoplasm)

18264. YPL265W_Post_translation_PSTA_sec_Ssa1_Ydj1_Snl1_complex
   H2O + ATP + YPL265W_translocate_1 => H+ + phosphate + ADP + YPL265W_translocate_2  (cytoplasm)

18265. YPL265W_Post_translation_PSTA_sec_SEC61SEC63C_complex
   YPL265W_translocate_2 => YPL265W_translocate_3  (cytoplasm)

18266. YPL273W folding into c
   YPL273W_peptide => YPL273W_folding  (cytoplasm)

18267. YPL273W Misfolding
   YPL273W_folding => YPL273W_misfolding  (cytoplasm)

18268. YPL273W Misfolding
   YPL273W_misfolding => YPL273W_subunit  (cytoplasm)

18269. r_YPL273W_subunit_degradation
   422 H2O + 422 ATP + YPL273W_subunit => 422 H+ + 422 phosphate + 23 L-glutamate + 6 L-methionine + 16 L-alanine + 10 L-glutamine + 422 ADP + 19 L-aspartate + 21 L-glycine + 11 L-arginine + 24 L-asparagine + 26 L-serine + 6 L-cysteine + 5 L-histidine + 29 L-isoleucine + 16 L-proline + 16 L-threonine + 6 L-tryptophan + 12 L-tyrosine + 29 L-leucine + 21 L-lysine + 15 L-phenylalanine + 15 L-valine  (cytoplasm)

18270. YPL274W_Post_translation_PSTA_sec_RAC_complex
   YPL274W_peptide => YPL274W_translocate_1  (cytoplasm)

18271. YPL274W_Post_translation_PSTA_sec_Ssa1_Ydj1_Snl1_complex
   H2O + ATP + YPL274W_translocate_1 => H+ + phosphate + ADP + YPL274W_translocate_2  (cytoplasm)

18272. YPL274W_Post_translation_PSTA_sec_SEC61SEC63C_complex
   YPL274W_translocate_2 => YPL274W_translocate_3  (cytoplasm)

18273. YPL274W_ERNG_NG_OSTC_complex ER N-glycosylation
   2 Glucose(3)Mannose(9)GlucoseNAc(2)-PP-dolichol + YPL274W => 2 dolichyl phosphate + YPL274W_G3M9  (endoplasmic reticulum)

18274. YPL274W_ERNG_FLI_NG_Cwh41p_complex ER Glycan trimming I
   2 H2O + YPL274W_G3M9 => 2 D-glucose + YPL274W_G2M9  (endoplasmic reticulum)

18275. YPL274W_ERNG_FLII_NG_Rot2p_complex ER Glycan trimming II
   2 H2O + YPL274W_G2M9 => 2 D-glucose + YPL274W_G1M9  (endoplasmic reticulum)

18276. YPL274W_ERNG_FLIII_NG_Rot2p_complex ER Glycan trimming III
   2 H2O + YPL274W_G1M9 => 2 D-glucose + YPL274W_M9  (endoplasmic reticulum)

18277. YPL274W_ERNG_FLIV_NG_Mns1p_complex ER demanosylation I
   2 H2O + YPL274W_M9 => 2 D-mannose + YPL274W_M8  (endoplasmic reticulum)

18278. YPL274W_M8_COPII_TransM_ERGL1B_sec_Sec12p_Sar1p_Sec23p_Sec24p_Bet1p_Bos1p_complex Pre budding complex forming for soluble proteins
   H2O + GTP + YPL274W_M8 => H+ + phosphate + GDP + YPL274W_M8_COP_coated  (endoplasmic reticulum)

18279. YPL274W M9 ERAD misfold sec Kar2p complex
   15 H2O + 15 ATP + YPL274W_M9 => 15 H+ + 15 phosphate + 15 ADP + YPL274W_M9_misf  (endoplasmic reticulum)

18280. YPL274W M9 ERAD2B
   YPL274W_M9_misf => YPL274W_M9_misf_G1  (endoplasmic reticulum)

18281. YPL274W_M9_ER demanosylation_s_ERAD3A_sec_Mns1p_complex
   2 H2O + YPL274W_M9_misf_G1 => 2 D-mannose + YPL274W_M9_misf_G2  (endoplasmic reticulum)

18282. YPL274W_M9_ERNG_FL_NG_Htm1p_Pdi1P complex ER demanosylation
   2 H2O + YPL274W_M9_misf_G2 => 2 D-mannose + YPL274W_M9_misf_G3  (endoplasmic reticulum)

18283. YPL274W M9 GPImisfoldII
   YPL274W_M9_misf_G3 => YPL274W_M9_misf_G4  (endoplasmic reticulum)

18284. YPL274W_M9_Survaliancecplx formation of misfoled protein_Yos9p_Hrd3p_Hrd1p_Usa1p_Der1p
   YPL274W_M9_misf_G4 => YPL274W_M9_misf_G5  (endoplasmic reticulum)

18285. YPL274W M9 cycle accumulation
   YPL274W_M9_misf => YPL274W_M9_misf2  (endoplasmic reticulum)

18286. YPL274W M9 cycle accumulation sec acc kar2p complex
   150 H2O + 150 ATP + YPL274W_M9_misf2 => 150 H+ + 150 phosphate + 150 ADP + YPL274W_M9_misfolding_acc  (endoplasmic reticulum)

18287. YPL280W folding into c
   YPL280W_peptide => YPL280W_folding  (cytoplasm)

18288. YPL280W Misfolding
   YPL280W_folding => YPL280W_misfolding  (cytoplasm)

18289. YPL280W Misfolding
   YPL280W_misfolding => YPL280W_subunit  (cytoplasm)

18290. r_YPL280W_subunit_degradation
   308 H2O + 308 ATP + YPL280W_subunit => 308 H+ + 308 phosphate + 12 L-glutamate + 3 L-methionine + 23 L-alanine + L-glutamine + 308 ADP + 15 L-aspartate + 22 L-glycine + 8 L-arginine + 12 L-asparagine + 15 L-serine + L-cysteine + 6 L-histidine + 19 L-isoleucine + 9 L-proline + 16 L-threonine + 2 L-tryptophan + 10 L-tyrosine + 18 L-leucine + 19 L-lysine + 15 L-phenylalanine + 12 L-valine  (cytoplasm)

18291. YPL281C folding into c
   YPL281C_peptide => YPL281C_folding  (cytoplasm)

18292. YPL281C Misfolding
   YPL281C_folding => YPL281C_misfolding  (cytoplasm)

18293. YPL281C Misfolding
   YPL281C_misfolding => YPL281C_subunit  (cytoplasm)

18294. r_YPL281C_subunit_degradation
   568 H2O + 568 ATP + YPL281C_subunit => 568 H+ + 568 phosphate + 32 L-glutamate + 9 L-methionine + 46 L-alanine + 11 L-glutamine + 568 ADP + 26 L-aspartate + 38 L-glycine + 17 L-arginine + 21 L-asparagine + 32 L-serine + 7 L-cysteine + 10 L-histidine + 33 L-isoleucine + 16 L-proline + 19 L-threonine + 5 L-tryptophan + 14 L-tyrosine + 37 L-leucine + 25 L-lysine + 12 L-phenylalanine + 28 L-valine  (cytoplasm)

18295. YPR002W folding into c
   YPR002W_peptide => YPR002W_folding  (cytoplasm)

18296. YPR002W Misfolding
   YPR002W_folding => YPR002W_misfolding  (cytoplasm)

18297. YPR002W Misfolding
   YPR002W_misfolding => YPR002W_subunit  (cytoplasm)

18298. r_YPR002W_subunit_degradation
   670 H2O + 670 ATP + YPR002W_subunit => 670 H+ + 670 phosphate + 23 L-glutamate + 13 L-methionine + 46 L-alanine + 19 L-glutamine + 670 ADP + 31 L-aspartate + 30 L-glycine + 22 L-arginine + 27 L-asparagine + 29 L-serine + 6 L-cysteine + 14 L-histidine + 35 L-isoleucine + 20 L-proline + 28 L-threonine + 5 L-tryptophan + 17 L-tyrosine + 51 L-leucine + 44 L-lysine + 22 L-phenylalanine + 35 L-valine  (cytoplasm)

18299. YPR003C_Post_translation_PSTA_sec_RAC_complex
   YPR003C_peptide => YPR003C_translocate_1  (cytoplasm)

18300. YPR003C_Post_translation_PSTA_sec_Ssa1_Ydj1_Snl1_complex
   H2O + ATP + YPR003C_translocate_1 => H+ + phosphate + ADP + YPR003C_translocate_2  (cytoplasm)

18301. YPR003C_Post_translation_PSTA_sec_SEC61SEC63C_complex
   YPR003C_translocate_2 => YPR003C_translocate_3  (cytoplasm)

18302. YPR026W signal peptide recognition
   YPR026W_peptide => YPR026W_translocate_1  (cytoplasm)

18303. YPR026W signal peptide recognition
   YPR026W_translocate_1 => YPR026W_translocate_2  (cytoplasm)

18304. Biding of YPR026W-SRPC-SRC to the translocator SEC61C SRCPC and SRC dissociation
   2 H2O + 2 GTP + YPR026W_translocate_2 => H+ + 2 phosphate + 2 GDP + YPR026W_translocate_3  (cytoplasm)

18305. Biding of YPR026W-SRPC-SRC to the translocator SEC61C alternative SRCPC and SRC dissociation
   2 H2O + 2 GTP + YPR026W_translocate_2 => H+ + 2 phosphate + 2 GDP + YPR026W_translocate_3  (cytoplasm)

18306. YPR026W_ERNG_NG_OSTC_complex ER N-glycosylation
   28 Glucose(3)Mannose(9)GlucoseNAc(2)-PP-dolichol + YPR026W => 28 dolichyl phosphate + YPR026W_G3M9  (endoplasmic reticulum)

18307. YPR026W_ERNG_FLI_NG_Cwh41p_complex ER Glycan trimming I
   28 H2O + YPR026W_G3M9 => 28 D-glucose + YPR026W_G2M9  (endoplasmic reticulum)

18308. YPR026W_ERNG_FLII_NG_Rot2p_complex ER Glycan trimming II
   28 H2O + YPR026W_G2M9 => 28 D-glucose + YPR026W_G1M9  (endoplasmic reticulum)

18309. YPR026W_ERNG_FLIII_NG_Rot2p_complex ER Glycan trimming III
   28 H2O + YPR026W_G1M9 => 28 D-glucose + YPR026W_M9  (endoplasmic reticulum)

18310. YPR026W_ERNG_FLIV_NG_Mns1p_complex ER demanosylation I
   28 H2O + YPR026W_M9 => 28 D-mannose + YPR026W_M8  (endoplasmic reticulum)

18311. YPR026W_M8_s_COPII_normal_ERGL1A_sec_Sec12p_Sar1p_Sec23p_Sec24p_Erv29p_Bet1p_Bos1p_complex Pre budding complex forming for soluble proteins
   H2O + GTP + YPR026W_M8 => H+ + phosphate + GDP + YPR026W_M8_COP_coated  (endoplasmic reticulum)

18312. YPR026W M9 ERAD misfold sec Kar2p complex
   30 H2O + 30 ATP + YPR026W_M9 => 30 H+ + 30 phosphate + 30 ADP + YPR026W_M9_misf  (endoplasmic reticulum)

18313. YPR026W M9 ERAD2B
   YPR026W_M9_misf => YPR026W_M9_misf_G1  (endoplasmic reticulum)

18314. YPR026W_M9_ER demanosylation_s_ERAD3A_sec_Mns1p_complex
   28 H2O + YPR026W_M9_misf_G1 => 28 D-mannose + YPR026W_M9_misf_G2  (endoplasmic reticulum)

18315. YPR026W_M9_ERNG_FL_NG_Htm1p_Pdi1P complex ER demanosylation
   28 H2O + YPR026W_M9_misf_G2 => 28 D-mannose + YPR026W_M9_misf_G3  (endoplasmic reticulum)

18316. YPR026W M9 GPImisfoldII
   YPR026W_M9_misf_G3 => YPR026W_M9_misf_G4  (endoplasmic reticulum)

18317. YPR026W_M9_Survaliancecplx formation of misfoled protein_Yos9p_Hrd3p_Hrd1p_Usa1p_Der1p
   YPR026W_M9_misf_G4 => YPR026W_M9_misf_G5  (endoplasmic reticulum)

18318. YPR026W M9 cycle accumulation
   YPR026W_M9_misf => YPR026W_M9_misf2  (endoplasmic reticulum)

18319. YPR026W M9 cycle accumulation sec acc kar2p complex
   300 H2O + 300 ATP + YPR026W_M9_misf2 => 300 H+ + 300 phosphate + 300 ADP + YPR026W_M9_misfolding_acc  (endoplasmic reticulum)

18320. YPR033C folding into c
   YPR033C_peptide => YPR033C_folding  (cytoplasm)

18321. YPR033C Misfolding
   YPR033C_folding => YPR033C_misfolding  (cytoplasm)

18322. YPR033C Misfolding
   YPR033C_misfolding => YPR033C_subunit  (cytoplasm)

18323. r_YPR033C_subunit_degradation
   709 H2O + 709 ATP + YPR033C_subunit => 709 H+ + 709 phosphate + 40 L-glutamate + 13 L-methionine + 52 L-alanine + 16 L-glutamine + 709 ADP + 35 L-aspartate + 40 L-glycine + 22 L-arginine + 16 L-asparagine + 46 L-serine + 5 L-cysteine + 6 L-histidine + 39 L-isoleucine + 15 L-proline + 28 L-threonine + 4 L-tryptophan + 17 L-tyrosine + 44 L-leucine + 54 L-lysine + 20 L-phenylalanine + 35 L-valine  (cytoplasm)

18324. YPR035W folding into c
   YPR035W_peptide => YPR035W_folding  (cytoplasm)

18325. YPR035W Misfolding
   YPR035W_folding => YPR035W_misfolding  (cytoplasm)

18326. YPR035W Misfolding
   YPR035W_misfolding => YPR035W_subunit  (cytoplasm)

18327. r_YPR035W_subunit_degradation
   481 H2O + 481 ATP + YPR035W_subunit => 481 H+ + 481 phosphate + 27 L-glutamate + 13 L-methionine + 30 L-alanine + 12 L-glutamine + 481 ADP + 23 L-aspartate + 35 L-glycine + 22 L-arginine + 15 L-asparagine + 21 L-serine + 7 L-cysteine + 11 L-histidine + 24 L-isoleucine + 18 L-proline + 16 L-threonine + 7 L-tryptophan + 21 L-tyrosine + 20 L-leucine + 21 L-lysine + 13 L-phenylalanine + 15 L-valine  (cytoplasm)

18328. YPR036W_Post_translation_PSTA_sec_RAC_complex
   YPR036W_peptide => YPR036W_translocate_1  (cytoplasm)

18329. YPR036W_Post_translation_PSTA_sec_Ssa1_Ydj1_Snl1_complex
   H2O + ATP + YPR036W_translocate_1 => H+ + phosphate + ADP + YPR036W_translocate_2  (cytoplasm)

18330. YPR036W_Post_translation_PSTA_sec_SEC61SEC63C_complex
   YPR036W_translocate_2 => YPR036W_translocate_3  (cytoplasm)

18331. YPR074C folding into c
   YPR074C_peptide => YPR074C_folding  (cytoplasm)

18332. YPR074C Misfolding
   YPR074C_folding => YPR074C_misfolding  (cytoplasm)

18333. YPR074C Misfolding
   YPR074C_misfolding => YPR074C_subunit  (cytoplasm)

18334. r_YPR074C_subunit_degradation
   884 H2O + 884 ATP + YPR074C_subunit => 884 H+ + 884 phosphate + 35 L-glutamate + 12 L-methionine + 68 L-alanine + 23 L-glutamine + 884 ADP + 34 L-aspartate + 58 L-glycine + 22 L-arginine + 31 L-asparagine + 57 L-serine + 2 L-cysteine + 17 L-histidine + 36 L-isoleucine + 38 L-proline + 37 L-threonine + 9 L-tryptophan + 26 L-tyrosine + 63 L-leucine + 43 L-lysine + 28 L-phenylalanine + 42 L-valine  (cytoplasm)

18335. YPR081C folding into c
   YPR081C_peptide => YPR081C_folding  (cytoplasm)

18336. YPR081C Misfolding
   YPR081C_folding => YPR081C_misfolding  (cytoplasm)

18337. YPR081C Misfolding
   YPR081C_misfolding => YPR081C_subunit  (cytoplasm)

18338. r_YPR081C_subunit_degradation
   803 H2O + 803 ATP + YPR081C_subunit => 803 H+ + 803 phosphate + 46 L-glutamate + 19 L-methionine + 21 L-alanine + 25 L-glutamine + 803 ADP + 36 L-aspartate + 37 L-glycine + 36 L-arginine + 34 L-asparagine + 40 L-serine + 8 L-cysteine + 13 L-histidine + 44 L-isoleucine + 25 L-proline + 38 L-threonine + 6 L-tryptophan + 13 L-tyrosine + 58 L-leucine + 46 L-lysine + 39 L-phenylalanine + 35 L-valine  (cytoplasm)

18339. YPR118W folding into c
   YPR118W_peptide => YPR118W_folding  (cytoplasm)

18340. YPR118W Misfolding
   YPR118W_folding => YPR118W_misfolding  (cytoplasm)

18341. YPR118W Misfolding
   YPR118W_misfolding => YPR118W_subunit  (cytoplasm)

18342. r_YPR118W_subunit_degradation
   534 H2O + 534 ATP + YPR118W_subunit => 534 H+ + 534 phosphate + 26 L-glutamate + 6 L-methionine + 24 L-alanine + 8 L-glutamine + 534 ADP + 27 L-aspartate + 27 L-glycine + 13 L-arginine + 24 L-asparagine + 33 L-serine + 4 L-cysteine + 4 L-histidine + 35 L-isoleucine + 19 L-proline + 31 L-threonine + 3 L-tryptophan + 12 L-tyrosine + 41 L-leucine + 26 L-lysine + 15 L-phenylalanine + 34 L-valine  (cytoplasm)

18343. YPR121W signal peptide recognition
   YPR121W_peptide => YPR121W_translocate_1  (cytoplasm)

18344. YPR121W signal peptide recognition
   YPR121W_translocate_1 => YPR121W_translocate_2  (cytoplasm)

18345. Biding of YPR121W-SRPC-SRC to the translocator SEC61C SRCPC and SRC dissociation
   2 H2O + 2 GTP + YPR121W_translocate_2 => H+ + 2 phosphate + 2 GDP + YPR121W_translocate_3  (cytoplasm)

18346. Biding of YPR121W-SRPC-SRC to the translocator SEC61C alternative SRCPC and SRC dissociation
   2 H2O + 2 GTP + YPR121W_translocate_2 => H+ + 2 phosphate + 2 GDP + YPR121W_translocate_3  (cytoplasm)

18347. YPR127W folding into c
   YPR127W_peptide => YPR127W_folding  (cytoplasm)

18348. YPR127W Misfolding
   YPR127W_folding => YPR127W_misfolding  (cytoplasm)

18349. YPR127W Misfolding
   YPR127W_misfolding => YPR127W_subunit  (cytoplasm)

18350. r_YPR127W_subunit_degradation
   448 H2O + 448 ATP + YPR127W_subunit => 448 H+ + 448 phosphate + 26 L-glutamate + 6 L-methionine + 21 L-alanine + 10 L-glutamine + 448 ADP + 20 L-aspartate + 25 L-glycine + 14 L-arginine + 18 L-asparagine + 29 L-serine + 5 L-cysteine + 9 L-histidine + 24 L-isoleucine + 12 L-proline + 16 L-threonine + 4 L-tryptophan + 11 L-tyrosine + 31 L-leucine + 24 L-lysine + 18 L-phenylalanine + 23 L-valine  (cytoplasm)

18351. YPR128C folding into c
   YPR128C_peptide => YPR128C_folding  (cytoplasm)

18352. YPR128C Misfolding
   YPR128C_folding => YPR128C_misfolding  (cytoplasm)

18353. YPR128C Misfolding
   YPR128C_misfolding => YPR128C_subunit  (cytoplasm)

18354. r_YPR128C_subunit_degradation
   426 H2O + 426 ATP + YPR128C_subunit => 426 H+ + 426 phosphate + 12 L-glutamate + 9 L-methionine + 25 L-alanine + 16 L-glutamine + 426 ADP + 8 L-aspartate + 20 L-glycine + 11 L-arginine + 15 L-asparagine + 31 L-serine + L-cysteine + 5 L-histidine + 20 L-isoleucine + 9 L-proline + 25 L-threonine + 3 L-tryptophan + 11 L-tyrosine + 40 L-leucine + 24 L-lysine + 20 L-phenylalanine + 24 L-valine  (cytoplasm)

18355. YPR138C signal peptide recognition
   YPR138C_peptide => YPR138C_translocate_1  (cytoplasm)

18356. YPR138C signal peptide recognition
   YPR138C_translocate_1 => YPR138C_translocate_2  (cytoplasm)

18357. Biding of YPR138C-SRPC-SRC to the translocator SEC61C SRCPC and SRC dissociation
   2 H2O + 2 GTP + YPR138C_translocate_2 => H+ + 2 phosphate + 2 GDP + YPR138C_translocate_3  (cytoplasm)

18358. Biding of YPR138C-SRPC-SRC to the translocator SEC61C alternative SRCPC and SRC dissociation
   2 H2O + 2 GTP + YPR138C_translocate_2 => H+ + 2 phosphate + 2 GDP + YPR138C_translocate_3  (cytoplasm)

18359. YPR139C signal peptide recognition
   YPR139C_peptide => YPR139C_translocate_1  (cytoplasm)

18360. YPR139C signal peptide recognition
   YPR139C_translocate_1 => YPR139C_translocate_2  (cytoplasm)

18361. Biding of YPR139C-SRPC-SRC to the translocator SEC61C SRCPC and SRC dissociation
   2 H2O + 2 GTP + YPR139C_translocate_2 => H+ + 2 phosphate + 2 GDP + YPR139C_translocate_3  (cytoplasm)

18362. Biding of YPR139C-SRPC-SRC to the translocator SEC61C alternative SRCPC and SRC dissociation
   2 H2O + 2 GTP + YPR139C_translocate_2 => H+ + 2 phosphate + 2 GDP + YPR139C_translocate_3  (cytoplasm)

18363. YPR139C_ERNG_NG_OSTC_complex ER N-glycosylation
   Glucose(3)Mannose(9)GlucoseNAc(2)-PP-dolichol + YPR139C => dolichyl phosphate + YPR139C_G3M9  (endoplasmic reticulum)

18364. YPR139C_ERNG_FLI_NG_Cwh41p_complex ER Glycan trimming I
   H2O + YPR139C_G3M9 => D-glucose + YPR139C_G2M9  (endoplasmic reticulum)

18365. YPR139C_ERNG_FLII_NG_Rot2p_complex ER Glycan trimming II
   H2O + YPR139C_G2M9 => D-glucose + YPR139C_G1M9  (endoplasmic reticulum)

18366. YPR139C_ERNG_FLIII_NG_Rot2p_complex ER Glycan trimming III
   H2O + YPR139C_G1M9 => D-glucose + YPR139C_M9  (endoplasmic reticulum)

18367. YPR139C_ERNG_FLIV_NG_Mns1p_complex ER demanosylation I
   H2O + YPR139C_M9 => D-mannose + YPR139C_M8  (endoplasmic reticulum)

18368. YPR139C_M8_COPII_TransM_ERGL1B_sec_Sec12p_Sar1p_Sec23p_Sec24p_Bet1p_Bos1p_complex Pre budding complex forming for soluble proteins
   H2O + GTP + YPR139C_M8 => H+ + phosphate + GDP + YPR139C_M8_COP_coated  (endoplasmic reticulum)

18369. YPR139C M9 ERAD misfold sec Kar2p complex
   8 H2O + 8 ATP + YPR139C_M9 => 8 H+ + 8 phosphate + 8 ADP + YPR139C_M9_misf  (endoplasmic reticulum)

18370. YPR139C M9 ERAD2B
   YPR139C_M9_misf => YPR139C_M9_misf_G1  (endoplasmic reticulum)

18371. YPR139C_M9_ER demanosylation_s_ERAD3A_sec_Mns1p_complex
   H2O + YPR139C_M9_misf_G1 => D-mannose + YPR139C_M9_misf_G2  (endoplasmic reticulum)

18372. YPR139C_M9_ERNG_FL_NG_Htm1p_Pdi1P complex ER demanosylation
   H2O + YPR139C_M9_misf_G2 => D-mannose + YPR139C_M9_misf_G3  (endoplasmic reticulum)

18373. YPR139C M9 GPImisfoldII
   YPR139C_M9_misf_G3 => YPR139C_M9_misf_G4  (endoplasmic reticulum)

18374. YPR139C_M9_Survaliancecplx formation of misfoled protein_Yos9p_Hrd3p_Hrd1p_Usa1p_Der1p
   YPR139C_M9_misf_G4 => YPR139C_M9_misf_G5  (endoplasmic reticulum)

18375. YPR139C M9 cycle accumulation
   YPR139C_M9_misf => YPR139C_M9_misf2  (endoplasmic reticulum)

18376. YPR139C M9 cycle accumulation sec acc kar2p complex
   80 H2O + 80 ATP + YPR139C_M9_misf2 => 80 H+ + 80 phosphate + 80 ADP + YPR139C_M9_misfolding_acc  (endoplasmic reticulum)

18377. YPR145W folding into c
   YPR145W_peptide => YPR145W_folding  (cytoplasm)

18378. YPR145W Misfolding
   YPR145W_folding => YPR145W_misfolding  (cytoplasm)

18379. YPR145W Misfolding
   YPR145W_misfolding => YPR145W_subunit  (cytoplasm)

18380. r_YPR145W_subunit_degradation
   743 H2O + 743 ATP + YPR145W_subunit => 743 H+ + 743 phosphate + 38 L-glutamate + 15 L-methionine + 54 L-alanine + 14 L-glutamine + 743 ADP + 45 L-aspartate + 35 L-glycine + 30 L-arginine + 10 L-asparagine + 36 L-serine + 9 L-cysteine + 19 L-histidine + 40 L-isoleucine + 30 L-proline + 34 L-threonine + 11 L-tryptophan + 23 L-tyrosine + 45 L-leucine + 38 L-lysine + 23 L-phenylalanine + 24 L-valine  (cytoplasm)

18381. YPR156C_Post_translation_PSTA_sec_RAC_complex
   YPR156C_peptide => YPR156C_translocate_1  (cytoplasm)

18382. YPR156C_Post_translation_PSTA_sec_Ssa1_Ydj1_Snl1_complex
   H2O + ATP + YPR156C_translocate_1 => H+ + phosphate + ADP + YPR156C_translocate_2  (cytoplasm)

18383. YPR156C_Post_translation_PSTA_sec_SEC61SEC63C_complex
   YPR156C_translocate_2 => YPR156C_translocate_3  (cytoplasm)

18384. YPR159W signal peptide recognition
   YPR159W_peptide => YPR159W_translocate_1  (cytoplasm)

18385. YPR159W signal peptide recognition
   YPR159W_translocate_1 => YPR159W_translocate_2  (cytoplasm)

18386. Biding of YPR159W-SRPC-SRC to the translocator SEC61C SRCPC and SRC dissociation
   2 H2O + 2 GTP + YPR159W_translocate_2 => H+ + 2 phosphate + 2 GDP + YPR159W_translocate_3  (cytoplasm)

18387. Biding of YPR159W-SRPC-SRC to the translocator SEC61C alternative SRCPC and SRC dissociation
   2 H2O + 2 GTP + YPR159W_translocate_2 => H+ + 2 phosphate + 2 GDP + YPR159W_translocate_3  (cytoplasm)

18388. YPR159W_ERNG_NG_OSTC_complex ER N-glycosylation
   5 Glucose(3)Mannose(9)GlucoseNAc(2)-PP-dolichol + YPR159W => 5 dolichyl phosphate + YPR159W_G3M9  (endoplasmic reticulum)

18389. YPR159W_ERNG_FLI_NG_Cwh41p_complex ER Glycan trimming I
   5 H2O + YPR159W_G3M9 => 5 D-glucose + YPR159W_G2M9  (endoplasmic reticulum)

18390. YPR159W_ERNG_FLII_NG_Rot2p_complex ER Glycan trimming II
   5 H2O + YPR159W_G2M9 => 5 D-glucose + YPR159W_G1M9  (endoplasmic reticulum)

18391. YPR159W_ERNG_FLIII_NG_Rot2p_complex ER Glycan trimming III
   5 H2O + YPR159W_G1M9 => 5 D-glucose + YPR159W_M9  (endoplasmic reticulum)

18392. YPR159W_ERNG_FLIV_NG_Mns1p_complex ER demanosylation I
   5 H2O + YPR159W_M9 => 5 D-mannose + YPR159W_M8  (endoplasmic reticulum)

18393. YPR159W_M8_COPII_TransM_ERGL1B_sec_Sec12p_Sar1p_Sec23p_Sec24p_Bet1p_Bos1p_complex Pre budding complex forming for soluble proteins
   H2O + GTP + YPR159W_M8 => H+ + phosphate + GDP + YPR159W_M8_COP_coated  (endoplasmic reticulum)

18394. YPR159W M9 ERAD misfold sec Kar2p complex
   18 H2O + 18 ATP + YPR159W_M9 => 18 H+ + 18 phosphate + 18 ADP + YPR159W_M9_misf  (endoplasmic reticulum)

18395. YPR159W M9 ERAD2B
   YPR159W_M9_misf => YPR159W_M9_misf_G1  (endoplasmic reticulum)

18396. YPR159W_M9_ER demanosylation_s_ERAD3A_sec_Mns1p_complex
   5 H2O + YPR159W_M9_misf_G1 => 5 D-mannose + YPR159W_M9_misf_G2  (endoplasmic reticulum)

18397. YPR159W_M9_ERNG_FL_NG_Htm1p_Pdi1P complex ER demanosylation
   5 H2O + YPR159W_M9_misf_G2 => 5 D-mannose + YPR159W_M9_misf_G3  (endoplasmic reticulum)

18398. YPR159W M9 GPImisfoldII
   YPR159W_M9_misf_G3 => YPR159W_M9_misf_G4  (endoplasmic reticulum)

18399. YPR159W_M9_Survaliancecplx formation of misfoled protein_Yos9p_Hrd3p_Hrd1p_Usa1p_Der1p
   YPR159W_M9_misf_G4 => YPR159W_M9_misf_G5  (endoplasmic reticulum)

18400. YPR159W M9 cycle accumulation
   YPR159W_M9_misf => YPR159W_M9_misf2  (endoplasmic reticulum)

18401. YPR159W M9 cycle accumulation sec acc kar2p complex
   180 H2O + 180 ATP + YPR159W_M9_misf2 => 180 H+ + 180 phosphate + 180 ADP + YPR159W_M9_misfolding_acc  (endoplasmic reticulum)

18402. YPR160W folding into c
   YPR160W_peptide => YPR160W_folding  (cytoplasm)

18403. YPR160W Misfolding
   YPR160W_folding => YPR160W_misfolding  (cytoplasm)

18404. YPR160W Misfolding
   YPR160W_misfolding => YPR160W_subunit  (cytoplasm)

18405. r_YPR160W_subunit_degradation
   1172 H2O + 1172 ATP + YPR160W_subunit => 1172 H+ + 1172 phosphate + 66 L-glutamate + 19 L-methionine + 56 L-alanine + 35 L-glutamine + 1172 ADP + 61 L-aspartate + 48 L-glycine + 40 L-arginine + 53 L-asparagine + 53 L-serine + 5 L-cysteine + 19 L-histidine + 61 L-isoleucine + 41 L-proline + 45 L-threonine + 17 L-tryptophan + 36 L-tyrosine + 83 L-leucine + 63 L-lysine + 43 L-phenylalanine + 59 L-valine  (cytoplasm)

18406. YPR167C folding into c
   YPR167C_peptide => YPR167C_folding  (cytoplasm)

18407. YPR167C Misfolding
   YPR167C_folding => YPR167C_misfolding  (cytoplasm)

18408. YPR167C Misfolding
   YPR167C_misfolding => YPR167C_subunit  (cytoplasm)

18409. r_YPR167C_subunit_degradation
   339 H2O + 339 ATP + YPR167C_subunit => 339 H+ + 339 phosphate + 22 L-glutamate + 4 L-methionine + 15 L-alanine + 15 L-glutamine + 339 ADP + 17 L-aspartate + 13 L-glycine + 8 L-arginine + 11 L-asparagine + 13 L-serine + 2 L-cysteine + 10 L-histidine + 20 L-isoleucine + 10 L-proline + 16 L-threonine + 5 L-tryptophan + 14 L-tyrosine + 25 L-leucine + 22 L-lysine + 11 L-phenylalanine + 9 L-valine  (cytoplasm)

18410. YPR183W_Post_translation_PSTA_sec_RAC_complex
   YPR183W_peptide => YPR183W_translocate_1  (cytoplasm)

18411. YPR183W_Post_translation_PSTA_sec_Ssa1_Ydj1_Snl1_complex
   H2O + ATP + YPR183W_translocate_1 => H+ + phosphate + ADP + YPR183W_translocate_2  (cytoplasm)

18412. YPR183W_Post_translation_PSTA_sec_SEC61SEC63C_complex
   YPR183W_translocate_2 => YPR183W_translocate_3  (cytoplasm)

18413. YPR184W folding into c
   YPR184W_peptide => YPR184W_folding  (cytoplasm)

18414. YPR184W Misfolding
   YPR184W_folding => YPR184W_misfolding  (cytoplasm)

18415. YPR184W Misfolding
   YPR184W_misfolding => YPR184W_subunit  (cytoplasm)

18416. r_YPR184W_subunit_degradation
   1996 H2O + 1996 ATP + YPR184W_subunit => 1996 H+ + 1996 phosphate + 94 L-glutamate + 27 L-methionine + 84 L-alanine + 41 L-glutamine + 1996 ADP + 110 L-aspartate + 93 L-glycine + 75 L-arginine + 89 L-asparagine + 123 L-serine + 20 L-cysteine + 41 L-histidine + 96 L-isoleucine + 84 L-proline + 67 L-threonine + 27 L-tryptophan + 78 L-tyrosine + 148 L-leucine + 86 L-lysine + 70 L-phenylalanine + 84 L-valine  (cytoplasm)

18417. YPR192W_Post_translation_PSTA_sec_RAC_complex
   YPR192W_peptide => YPR192W_translocate_1  (cytoplasm)

18418. YPR192W_Post_translation_PSTA_sec_Ssa1_Ydj1_Snl1_complex
   H2O + ATP + YPR192W_translocate_1 => H+ + phosphate + ADP + YPR192W_translocate_2  (cytoplasm)

18419. YPR192W_Post_translation_PSTA_sec_SEC61SEC63C_complex
   YPR192W_translocate_2 => YPR192W_translocate_3  (cytoplasm)

18420. r_YBR110W_peptide_translation
   1802 H2O + 901 ATP + 901 GTP + 17 Ala-tRNA(Ala) + 16 Arg-tRNA(Arg) + 16 Asn-tRNA(Asn) + 25 Asp-tRNA(Asp) + 7 Cys-tRNA(Cys) + 15 Gln-tRNA(Gln) + 20 Glu-tRNA(Glu) + 22 Gly-tRNA(Gly) + 11 His-tRNA(His) + 40 Ile-tRNA(Ile) + 58 Leu-tRNA(Leu) + 38 Lys-tRNA(Lys) + 13 Met-tRNA(Met) + 22 Phe-tRNA(Phe) + 21 Pro-tRNA(Pro) + 31 Ser-tRNA(Ser) + 17 Thr-tRNA(Thr) + 8 Trp-tRNA(Trp) + 24 Tyr-tRNA(Tyr) + 29 Val-tRNA(Val) => 1802 H+ + 1802 phosphate + 901 ADP + 901 GDP + 17 tRNA(Ala) + 16 tRNA(Arg) + 16 tRNA(Asn) + 25 tRNA(Asp) + 7 tRNA(Cys) + 15 tRNA(Gln) + 20 tRNA(Glu) + 22 tRNA(Gly) + 11 tRNA(His) + 40 tRNA(Ile) + 58 tRNA(Leu) + 38 tRNA(Lys) + 13 tRNA(Met) + 22 tRNA(Phe) + 21 tRNA(Pro) + 31 tRNA(Ser) + 17 tRNA(Thr) + 8 tRNA(Trp) + 24 tRNA(Tyr) + 29 tRNA(Val) + YBR110W_peptide  (cytoplasm)

18421. r_YBR111C_peptide_translation
   930 H2O + 465 ATP + 465 GTP + 10 Ala-tRNA(Ala) + 12 Arg-tRNA(Arg) + 9 Asn-tRNA(Asn) + 16 Asp-tRNA(Asp) + 4 Cys-tRNA(Cys) + 10 Gln-tRNA(Gln) + 19 Glu-tRNA(Glu) + 16 Gly-tRNA(Gly) + 3 His-tRNA(His) + 18 Ile-tRNA(Ile) + 19 Leu-tRNA(Leu) + 21 Lys-tRNA(Lys) + 7 Met-tRNA(Met) + 8 Phe-tRNA(Phe) + 11 Pro-tRNA(Pro) + 12 Ser-tRNA(Ser) + 13 Thr-tRNA(Thr) + 2 Trp-tRNA(Trp) + 5 Tyr-tRNA(Tyr) + 17 Val-tRNA(Val) => 930 H+ + 930 phosphate + 465 ADP + 465 GDP + 10 tRNA(Ala) + 12 tRNA(Arg) + 9 tRNA(Asn) + 16 tRNA(Asp) + 4 tRNA(Cys) + 10 tRNA(Gln) + 19 tRNA(Glu) + 16 tRNA(Gly) + 3 tRNA(His) + 18 tRNA(Ile) + 19 tRNA(Leu) + 21 tRNA(Lys) + 7 tRNA(Met) + 8 tRNA(Phe) + 11 tRNA(Pro) + 12 tRNA(Ser) + 13 tRNA(Thr) + 2 tRNA(Trp) + 5 tRNA(Tyr) + 17 tRNA(Val) + YBR111C_peptide  (cytoplasm)

18422. r_YBR115C_peptide_translation
   5574 H2O + 2787 ATP + 2787 GTP + 91 Ala-tRNA(Ala) + 61 Arg-tRNA(Arg) + 80 Asn-tRNA(Asn) + 97 Asp-tRNA(Asp) + 14 Cys-tRNA(Cys) + 42 Gln-tRNA(Gln) + 75 Glu-tRNA(Glu) + 90 Gly-tRNA(Gly) + 26 His-tRNA(His) + 81 Ile-tRNA(Ile) + 142 Leu-tRNA(Leu) + 86 Lys-tRNA(Lys) + 22 Met-tRNA(Met) + 61 Phe-tRNA(Phe) + 74 Pro-tRNA(Pro) + 95 Ser-tRNA(Ser) + 86 Thr-tRNA(Thr) + 18 Trp-tRNA(Trp) + 51 Tyr-tRNA(Tyr) + 101 Val-tRNA(Val) => 5574 H+ + 5574 phosphate + 2787 ADP + 2787 GDP + 91 tRNA(Ala) + 61 tRNA(Arg) + 80 tRNA(Asn) + 97 tRNA(Asp) + 14 tRNA(Cys) + 42 tRNA(Gln) + 75 tRNA(Glu) + 90 tRNA(Gly) + 26 tRNA(His) + 81 tRNA(Ile) + 142 tRNA(Leu) + 86 tRNA(Lys) + 22 tRNA(Met) + 61 tRNA(Phe) + 74 tRNA(Pro) + 95 tRNA(Ser) + 86 tRNA(Thr) + 18 tRNA(Trp) + 51 tRNA(Tyr) + 101 tRNA(Val) + YBR115C_peptide  (cytoplasm)

18423. r_YBR117C_peptide_translation
   2730 H2O + 1365 ATP + 1365 GTP + 53 Ala-tRNA(Ala) + 28 Arg-tRNA(Arg) + 26 Asn-tRNA(Asn) + 41 Asp-tRNA(Asp) + 3 Cys-tRNA(Cys) + 27 Gln-tRNA(Gln) + 41 Glu-tRNA(Glu) + 61 Gly-tRNA(Gly) + 18 His-tRNA(His) + 35 Ile-tRNA(Ile) + 57 Leu-tRNA(Leu) + 40 Lys-tRNA(Lys) + 13 Met-tRNA(Met) + 30 Phe-tRNA(Phe) + 34 Pro-tRNA(Pro) + 59 Ser-tRNA(Ser) + 34 Thr-tRNA(Thr) + 9 Trp-tRNA(Trp) + 29 Tyr-tRNA(Tyr) + 44 Val-tRNA(Val) => 2730 H+ + 2730 phosphate + 1365 ADP + 1365 GDP + 53 tRNA(Ala) + 28 tRNA(Arg) + 26 tRNA(Asn) + 41 tRNA(Asp) + 3 tRNA(Cys) + 27 tRNA(Gln) + 41 tRNA(Glu) + 61 tRNA(Gly) + 18 tRNA(His) + 35 tRNA(Ile) + 57 tRNA(Leu) + 40 tRNA(Lys) + 13 tRNA(Met) + 30 tRNA(Phe) + 34 tRNA(Pro) + 59 tRNA(Ser) + 34 tRNA(Thr) + 9 tRNA(Trp) + 29 tRNA(Tyr) + 44 tRNA(Val) + YBR117C_peptide  (cytoplasm)

18424. r_YBR121C_peptide_translation
   2674 H2O + 1337 ATP + 1337 GTP + 49 Ala-tRNA(Ala) + 36 Arg-tRNA(Arg) + 23 Asn-tRNA(Asn) + 49 Asp-tRNA(Asp) + 6 Cys-tRNA(Cys) + 16 Gln-tRNA(Gln) + 61 Glu-tRNA(Glu) + 41 Gly-tRNA(Gly) + 13 His-tRNA(His) + 37 Ile-tRNA(Ile) + 56 Leu-tRNA(Leu) + 60 Lys-tRNA(Lys) + 13 Met-tRNA(Met) + 33 Phe-tRNA(Phe) + 30 Pro-tRNA(Pro) + 39 Ser-tRNA(Ser) + 30 Thr-tRNA(Thr) + 7 Trp-tRNA(Trp) + 18 Tyr-tRNA(Tyr) + 51 Val-tRNA(Val) => 2674 H+ + 2674 phosphate + 1337 ADP + 1337 GDP + 49 tRNA(Ala) + 36 tRNA(Arg) + 23 tRNA(Asn) + 49 tRNA(Asp) + 6 tRNA(Cys) + 16 tRNA(Gln) + 61 tRNA(Glu) + 41 tRNA(Gly) + 13 tRNA(His) + 37 tRNA(Ile) + 56 tRNA(Leu) + 60 tRNA(Lys) + 13 tRNA(Met) + 33 tRNA(Phe) + 30 tRNA(Pro) + 39 tRNA(Ser) + 30 tRNA(Thr) + 7 tRNA(Trp) + 18 tRNA(Tyr) + 51 tRNA(Val) + YBR121C_peptide  (cytoplasm)

18425. r_YBR126C_peptide_translation
   1986 H2O + 993 ATP + 993 GTP + 23 Ala-tRNA(Ala) + 15 Arg-tRNA(Arg) + 30 Asn-tRNA(Asn) + 24 Asp-tRNA(Asp) + 4 Cys-tRNA(Cys) + 18 Gln-tRNA(Gln) + 35 Glu-tRNA(Glu) + 31 Gly-tRNA(Gly) + 15 His-tRNA(His) + 30 Ile-tRNA(Ile) + 46 Leu-tRNA(Leu) + 32 Lys-tRNA(Lys) + 9 Met-tRNA(Met) + 24 Phe-tRNA(Phe) + 19 Pro-tRNA(Pro) + 39 Ser-tRNA(Ser) + 26 Thr-tRNA(Thr) + 10 Trp-tRNA(Trp) + 21 Tyr-tRNA(Tyr) + 45 Val-tRNA(Val) => 1986 H+ + 1986 phosphate + 993 ADP + 993 GDP + 23 tRNA(Ala) + 15 tRNA(Arg) + 30 tRNA(Asn) + 24 tRNA(Asp) + 4 tRNA(Cys) + 18 tRNA(Gln) + 35 tRNA(Glu) + 31 tRNA(Gly) + 15 tRNA(His) + 30 tRNA(Ile) + 46 tRNA(Leu) + 32 tRNA(Lys) + 9 tRNA(Met) + 24 tRNA(Phe) + 19 tRNA(Pro) + 39 tRNA(Ser) + 26 tRNA(Thr) + 10 tRNA(Trp) + 21 tRNA(Tyr) + 45 tRNA(Val) + YBR126C_peptide  (cytoplasm)

18426. r_YBR127C_peptide_translation
   2074 H2O + 1037 ATP + 1037 GTP + 36 Ala-tRNA(Ala) + 33 Arg-tRNA(Arg) + 23 Asn-tRNA(Asn) + 36 Asp-tRNA(Asp) + Cys-tRNA(Cys) + 16 Gln-tRNA(Gln) + 44 Glu-tRNA(Glu) + 37 Gly-tRNA(Gly) + 7 His-tRNA(His) + 42 Ile-tRNA(Ile) + 42 Leu-tRNA(Leu) + 26 Lys-tRNA(Lys) + 13 Met-tRNA(Met) + 20 Phe-tRNA(Phe) + 27 Pro-tRNA(Pro) + 33 Ser-tRNA(Ser) + 31 Thr-tRNA(Thr) + Trp-tRNA(Trp) + 19 Tyr-tRNA(Tyr) + 31 Val-tRNA(Val) => 2074 H+ + 2074 phosphate + 1037 ADP + 1037 GDP + 36 tRNA(Ala) + 33 tRNA(Arg) + 23 tRNA(Asn) + 36 tRNA(Asp) + tRNA(Cys) + 16 tRNA(Gln) + 44 tRNA(Glu) + 37 tRNA(Gly) + 7 tRNA(His) + 42 tRNA(Ile) + 42 tRNA(Leu) + 26 tRNA(Lys) + 13 tRNA(Met) + 20 tRNA(Phe) + 27 tRNA(Pro) + 33 tRNA(Ser) + 31 tRNA(Thr) + tRNA(Trp) + 19 tRNA(Tyr) + 31 tRNA(Val) + YBR127C_peptide  (cytoplasm)

18427. r_YBR132C_peptide_translation
   2390 H2O + 1195 ATP + 1195 GTP + 42 Ala-tRNA(Ala) + 24 Arg-tRNA(Arg) + 25 Asn-tRNA(Asn) + 25 Asp-tRNA(Asp) + 14 Cys-tRNA(Cys) + 14 Gln-tRNA(Gln) + 28 Glu-tRNA(Glu) + 39 Gly-tRNA(Gly) + 11 His-tRNA(His) + 52 Ile-tRNA(Ile) + 57 Leu-tRNA(Leu) + 28 Lys-tRNA(Lys) + 12 Met-tRNA(Met) + 42 Phe-tRNA(Phe) + 26 Pro-tRNA(Pro) + 45 Ser-tRNA(Ser) + 29 Thr-tRNA(Thr) + 11 Trp-tRNA(Trp) + 31 Tyr-tRNA(Tyr) + 42 Val-tRNA(Val) => 2390 H+ + 2390 phosphate + 1195 ADP + 1195 GDP + 42 tRNA(Ala) + 24 tRNA(Arg) + 25 tRNA(Asn) + 25 tRNA(Asp) + 14 tRNA(Cys) + 14 tRNA(Gln) + 28 tRNA(Glu) + 39 tRNA(Gly) + 11 tRNA(His) + 52 tRNA(Ile) + 57 tRNA(Leu) + 28 tRNA(Lys) + 12 tRNA(Met) + 42 tRNA(Phe) + 26 tRNA(Pro) + 45 tRNA(Ser) + 29 tRNA(Thr) + 11 tRNA(Trp) + 31 tRNA(Tyr) + 42 tRNA(Val) + YBR132C_peptide  (cytoplasm)

18428. r_YBR145W_peptide_translation
   1410 H2O + 705 ATP + 705 GTP + 31 Ala-tRNA(Ala) + 9 Arg-tRNA(Arg) + 14 Asn-tRNA(Asn) + 15 Asp-tRNA(Asp) + 10 Cys-tRNA(Cys) + 10 Gln-tRNA(Gln) + 22 Glu-tRNA(Glu) + 40 Gly-tRNA(Gly) + 10 His-tRNA(His) + 26 Ile-tRNA(Ile) + 21 Leu-tRNA(Leu) + 22 Lys-tRNA(Lys) + 6 Met-tRNA(Met) + 13 Phe-tRNA(Phe) + 16 Pro-tRNA(Pro) + 19 Ser-tRNA(Ser) + 15 Thr-tRNA(Thr) + 5 Trp-tRNA(Trp) + 12 Tyr-tRNA(Tyr) + 36 Val-tRNA(Val) => 1410 H+ + 1410 phosphate + 705 ADP + 705 GDP + 31 tRNA(Ala) + 9 tRNA(Arg) + 14 tRNA(Asn) + 15 tRNA(Asp) + 10 tRNA(Cys) + 10 tRNA(Gln) + 22 tRNA(Glu) + 40 tRNA(Gly) + 10 tRNA(His) + 26 tRNA(Ile) + 21 tRNA(Leu) + 22 tRNA(Lys) + 6 tRNA(Met) + 13 tRNA(Phe) + 16 tRNA(Pro) + 19 tRNA(Ser) + 15 tRNA(Thr) + 5 tRNA(Trp) + 12 tRNA(Tyr) + 36 tRNA(Val) + YBR145W_peptide  (cytoplasm)

18429. r_YBR147W_peptide_translation
   1190 H2O + 595 ATP + 595 GTP + 16 Ala-tRNA(Ala) + 7 Arg-tRNA(Arg) + 16 Asn-tRNA(Asn) + 10 Asp-tRNA(Asp) + 6 Cys-tRNA(Cys) + 11 Gln-tRNA(Gln) + 16 Glu-tRNA(Glu) + 16 Gly-tRNA(Gly) + His-tRNA(His) + 33 Ile-tRNA(Ile) + 42 Leu-tRNA(Leu) + 16 Lys-tRNA(Lys) + 9 Met-tRNA(Met) + 19 Phe-tRNA(Phe) + 14 Pro-tRNA(Pro) + 23 Ser-tRNA(Ser) + 7 Thr-tRNA(Thr) + 5 Trp-tRNA(Trp) + 12 Tyr-tRNA(Tyr) + 18 Val-tRNA(Val) => 1190 H+ + 1190 phosphate + 595 ADP + 595 GDP + 16 tRNA(Ala) + 7 tRNA(Arg) + 16 tRNA(Asn) + 10 tRNA(Asp) + 6 tRNA(Cys) + 11 tRNA(Gln) + 16 tRNA(Glu) + 16 tRNA(Gly) + tRNA(His) + 33 tRNA(Ile) + 42 tRNA(Leu) + 16 tRNA(Lys) + 9 tRNA(Met) + 19 tRNA(Phe) + 14 tRNA(Pro) + 23 tRNA(Ser) + 7 tRNA(Thr) + 5 tRNA(Trp) + 12 tRNA(Tyr) + 18 tRNA(Val) + YBR147W_peptide  (cytoplasm)

18430. r_YBR149W_peptide_translation
   1382 H2O + 691 ATP + 691 GTP + 21 Ala-tRNA(Ala) + 13 Arg-tRNA(Arg) + 17 Asn-tRNA(Asn) + 19 Asp-tRNA(Asp) + 3 Cys-tRNA(Cys) + 7 Gln-tRNA(Gln) + 29 Glu-tRNA(Glu) + 19 Gly-tRNA(Gly) + 10 His-tRNA(His) + 24 Ile-tRNA(Ile) + 40 Leu-tRNA(Leu) + 26 Lys-tRNA(Lys) + 6 Met-tRNA(Met) + 12 Phe-tRNA(Phe) + 21 Pro-tRNA(Pro) + 20 Ser-tRNA(Ser) + 19 Thr-tRNA(Thr) + 4 Trp-tRNA(Trp) + 14 Tyr-tRNA(Tyr) + 21 Val-tRNA(Val) => 1382 H+ + 1382 phosphate + 691 ADP + 691 GDP + 21 tRNA(Ala) + 13 tRNA(Arg) + 17 tRNA(Asn) + 19 tRNA(Asp) + 3 tRNA(Cys) + 7 tRNA(Gln) + 29 tRNA(Glu) + 19 tRNA(Gly) + 10 tRNA(His) + 24 tRNA(Ile) + 40 tRNA(Leu) + 26 tRNA(Lys) + 6 tRNA(Met) + 12 tRNA(Phe) + 21 tRNA(Pro) + 20 tRNA(Ser) + 19 tRNA(Thr) + 4 tRNA(Trp) + 14 tRNA(Tyr) + 21 tRNA(Val) + YBR149W_peptide  (cytoplasm)

18431. r_YBR153W_peptide_translation
   982 H2O + 491 ATP + 491 GTP + 10 Ala-tRNA(Ala) + 10 Arg-tRNA(Arg) + 12 Asn-tRNA(Asn) + 15 Asp-tRNA(Asp) + 4 Cys-tRNA(Cys) + 10 Gln-tRNA(Gln) + 11 Glu-tRNA(Glu) + 16 Gly-tRNA(Gly) + 6 His-tRNA(His) + 20 Ile-tRNA(Ile) + 23 Leu-tRNA(Leu) + 14 Lys-tRNA(Lys) + 6 Met-tRNA(Met) + 7 Phe-tRNA(Phe) + 17 Pro-tRNA(Pro) + 16 Ser-tRNA(Ser) + 20 Thr-tRNA(Thr) + 5 Trp-tRNA(Trp) + 4 Tyr-tRNA(Tyr) + 19 Val-tRNA(Val) => 982 H+ + 982 phosphate + 491 ADP + 491 GDP + 10 tRNA(Ala) + 10 tRNA(Arg) + 12 tRNA(Asn) + 15 tRNA(Asp) + 4 tRNA(Cys) + 10 tRNA(Gln) + 11 tRNA(Glu) + 16 tRNA(Gly) + 6 tRNA(His) + 20 tRNA(Ile) + 23 tRNA(Leu) + 14 tRNA(Lys) + 6 tRNA(Met) + 7 tRNA(Phe) + 17 tRNA(Pro) + 16 tRNA(Ser) + 20 tRNA(Thr) + 5 tRNA(Trp) + 4 tRNA(Tyr) + 19 tRNA(Val) + YBR153W_peptide  (cytoplasm)

18432. r_YBR159W_peptide_translation
   1394 H2O + 697 ATP + 697 GTP + 24 Ala-tRNA(Ala) + 17 Arg-tRNA(Arg) + 14 Asn-tRNA(Asn) + 8 Asp-tRNA(Asp) + 5 Cys-tRNA(Cys) + 16 Gln-tRNA(Gln) + 21 Glu-tRNA(Glu) + 22 Gly-tRNA(Gly) + 5 His-tRNA(His) + 30 Ile-tRNA(Ile) + 38 Leu-tRNA(Leu) + 26 Lys-tRNA(Lys) + 8 Met-tRNA(Met) + 16 Phe-tRNA(Phe) + 10 Pro-tRNA(Pro) + 29 Ser-tRNA(Ser) + 23 Thr-tRNA(Thr) + 3 Trp-tRNA(Trp) + 10 Tyr-tRNA(Tyr) + 23 Val-tRNA(Val) => 1394 H+ + 1394 phosphate + 697 ADP + 697 GDP + 24 tRNA(Ala) + 17 tRNA(Arg) + 14 tRNA(Asn) + 8 tRNA(Asp) + 5 tRNA(Cys) + 16 tRNA(Gln) + 21 tRNA(Glu) + 22 tRNA(Gly) + 5 tRNA(His) + 30 tRNA(Ile) + 38 tRNA(Leu) + 26 tRNA(Lys) + 8 tRNA(Met) + 16 tRNA(Phe) + 10 tRNA(Pro) + 29 tRNA(Ser) + 23 tRNA(Thr) + 3 tRNA(Trp) + 10 tRNA(Tyr) + 23 tRNA(Val) + YBR159W_peptide  (cytoplasm)

18433. r_YBR161W_peptide_translation
   1510 H2O + 755 ATP + 755 GTP + 11 Ala-tRNA(Ala) + 17 Arg-tRNA(Arg) + 20 Asn-tRNA(Asn) + 24 Asp-tRNA(Asp) + 5 Cys-tRNA(Cys) + 9 Gln-tRNA(Gln) + 15 Glu-tRNA(Glu) + 17 Gly-tRNA(Gly) + 12 His-tRNA(His) + 32 Ile-tRNA(Ile) + 33 Leu-tRNA(Leu) + 33 Lys-tRNA(Lys) + 8 Met-tRNA(Met) + 24 Phe-tRNA(Phe) + 20 Pro-tRNA(Pro) + 27 Ser-tRNA(Ser) + 25 Thr-tRNA(Thr) + 10 Trp-tRNA(Trp) + 23 Tyr-tRNA(Tyr) + 12 Val-tRNA(Val) => 1510 H+ + 1510 phosphate + 755 ADP + 755 GDP + 11 tRNA(Ala) + 17 tRNA(Arg) + 20 tRNA(Asn) + 24 tRNA(Asp) + 5 tRNA(Cys) + 9 tRNA(Gln) + 15 tRNA(Glu) + 17 tRNA(Gly) + 12 tRNA(His) + 32 tRNA(Ile) + 33 tRNA(Leu) + 33 tRNA(Lys) + 8 tRNA(Met) + 24 tRNA(Phe) + 20 tRNA(Pro) + 27 tRNA(Ser) + 25 tRNA(Thr) + 10 tRNA(Trp) + 23 tRNA(Tyr) + 12 tRNA(Val) + YBR161W_peptide  (cytoplasm)

18434. r_YBR166C_peptide_translation
   1814 H2O + 907 ATP + 907 GTP + 29 Ala-tRNA(Ala) + 9 Arg-tRNA(Arg) + 20 Asn-tRNA(Asn) + 23 Asp-tRNA(Asp) + 7 Cys-tRNA(Cys) + 17 Gln-tRNA(Gln) + 29 Glu-tRNA(Glu) + 25 Gly-tRNA(Gly) + 13 His-tRNA(His) + 37 Ile-tRNA(Ile) + 43 Leu-tRNA(Leu) + 37 Lys-tRNA(Lys) + 9 Met-tRNA(Met) + 20 Phe-tRNA(Phe) + 15 Pro-tRNA(Pro) + 42 Ser-tRNA(Ser) + 22 Thr-tRNA(Thr) + 8 Trp-tRNA(Trp) + 20 Tyr-tRNA(Tyr) + 28 Val-tRNA(Val) => 1814 H+ + 1814 phosphate + 907 ADP + 907 GDP + 29 tRNA(Ala) + 9 tRNA(Arg) + 20 tRNA(Asn) + 23 tRNA(Asp) + 7 tRNA(Cys) + 17 tRNA(Gln) + 29 tRNA(Glu) + 25 tRNA(Gly) + 13 tRNA(His) + 37 tRNA(Ile) + 43 tRNA(Leu) + 37 tRNA(Lys) + 9 tRNA(Met) + 20 tRNA(Phe) + 15 tRNA(Pro) + 42 tRNA(Ser) + 22 tRNA(Thr) + 8 tRNA(Trp) + 20 tRNA(Tyr) + 28 tRNA(Val) + YBR166C_peptide  (cytoplasm)